A KEGG organism pathway
Organism: Wolbachia sp. wRi (Prokaryotes > Bacteria > Alphaproteobacteria > Wolbachia)
The steps and any description are KEGG's general ones. This genome's genes are matched to them by orthology.

Reaction sequence 1:
(1) Oxaloacetate + Acetyl-CoA => Citrate. Citrate + CoA <=> Acetyl-CoA + H2O + Oxaloacetate (R00351, EC 2.3.3.1). Catalysed by citrate synthase: gltA (WRi_009870).
(2) Citrate => Isocitrate. Citrate <=> cis-Aconitate + H2O (R01325, EC 4.2.1.3). Catalysed by aconitate hydratase: WRi_001470. Then: Isocitrate <=> cis-Aconitate + H2O (R01900, EC 4.2.1.3). Catalysed by aconitate hydratase: WRi_001470. Alternatively: Citrate <=> Isocitrate (R01324, EC 4.2.1.3). Catalysed by aconitate hydratase: WRi_001470.
(3) Isocitrate => 2-Oxoglutarate. Isocitrate + NADP+ <=> Oxalosuccinate + NADPH + H+ (R01899, EC 1.1.1.42). Catalysed by isocitrate dehydrogenase: WRi_006330. Then: Oxalosuccinate <=> 2-Oxoglutarate + CO2 (R00268, EC 1.1.1.42). Catalysed by isocitrate dehydrogenase: WRi_006330. Alternatively: Isocitrate + NADP+ <=> 2-Oxoglutarate + CO2 + NADPH + H+ (R00267, EC 1.1.1.42). Catalysed by isocitrate dehydrogenase: WRi_006330.

Reaction sequence 2 (genes listed for only part of it):
(1) L-Aspartate => 4-Phospho-L-aspartate. ATP + L-Aspartate <=> ADP + 4-Phospho-L-aspartate (R00480, EC 2.7.2.4). Catalysed by aspartate kinase: lysC (WRi_008990).
(2) 4-Phospho-L-aspartate => L-Aspartate 4-semialdehyde. L-Aspartate 4-semialdehyde + Orthophosphate + NADP+ <=> 4-Phospho-L-aspartate + NADPH + H+ (R02291, EC 1.2.1.11). Catalysed by aspartate-semialdehyde dehydrogenase: asd (WRi_008940).
(3) L-Aspartate 4-semialdehyde => (2S,4S)-4-Hydroxy-2,3,4,5-tetrahydrodipicolinate. L-Aspartate 4-semialdehyde + Pyruvate <=> (2S,4S)-4-Hydroxy-2,3,4,5-tetrahydrodipicolinate + H2O (R10147, EC 4.3.3.7). Catalysed by 4-hydroxy-tetrahydrodipicolinate synthase: dapA (WRi_006190).
(4) (2S,4S)-4-Hydroxy-2,3,4,5-tetrahydrodipicolinate => 2,3,4,5-Tetrahydrodipicolinate. 2,3,4,5-Tetrahydrodipicolinate + NAD+ + H2O <=> (2S,4S)-4-Hydroxy-2,3,4,5-tetrahydrodipicolinate + NADH + H+ (R04198, EC 1.17.1.8). Catalysed by 4-hydroxy-tetrahydrodipicolinate reductase: dapB (WRi_004200). Alternatively: 2,3,4,5-Tetrahydrodipicolinate + NADP+ + H2O <=> (2S,4S)-4-Hydroxy-2,3,4,5-tetrahydrodipicolinate + NADPH + H+ (R04199, EC 1.17.1.8). Catalysed by 4-hydroxy-tetrahydrodipicolinate reductase: dapB.
(5) 2,3,4,5-Tetrahydrodipicolinate => N-Succinyl-2-L-amino-6-oxoheptanedioate. Succinyl-CoA + 2,3,4,5-Tetrahydrodipicolinate + H2O <=> CoA + N-Succinyl-2-L-amino-6-oxoheptanedioate (R04365, EC 2.3.1.117). Catalysed by 2,3,4,5-tetrahydropyridine-2,6-dicarboxylate N-succinyltransferase: dapD (WRi_006550).
(6) N-Succinyl-2-L-amino-6-oxoheptanedioate => N-Succinyl-LL-2,6-diaminoheptanedioate. N-Succinyl-LL-2,6-diaminoheptanedioate + 2-Oxoglutarate <=> N-Succinyl-2-L-amino-6-oxoheptanedioate + L-Glutamate (R04475, EC 2.6.1.17). Catalysed by acetylornithine/N-succinyldiaminopimelate aminotransferase: argD (WRi_003790), WRi_013100.
(7) N-Succinyl-LL-2,6-diaminoheptanedioate => LL-2,6-Diaminoheptanedioate. Reaction R02734. No gene is listed for this step.
(8) LL-2,6-Diaminoheptanedioate <=> meso-2,6-Diaminoheptanedioate (R02735, EC 5.1.1.7). Catalysed by diaminopimelate epimerase: dapF (WRi_011860).
(9) meso-2,6-Diaminoheptanedioate => L-Lysine. Reaction R00451. No gene is listed for this step.

Reaction sequence 3 (genes listed for only part of it):
(1) Glycerone phosphate <=> D-Glyceraldehyde 3-phosphate. D-Glyceraldehyde 3-phosphate <=> Glycerone phosphate (R01015, EC 5.3.1.1). Catalysed by triosephosphate isomerase (TIM): tpiA (WRi_001590).
(2) D-Glyceraldehyde 3-phosphate <=> 3-Phospho-D-glyceroyl phosphate. D-Glyceraldehyde 3-phosphate + Orthophosphate + NAD+ <=> 3-Phospho-D-glyceroyl phosphate + NADH + H+ (R01061, EC 1.2.1.12). Catalysed by glyceraldehyde 3-phosphate dehydrogenase (phosphorylating): gap (WRi_002690).
(3) 3-Phospho-D-glyceroyl phosphate <=> 3-Phospho-D-glycerate. ATP + 3-Phospho-D-glycerate <=> ADP + 3-Phospho-D-glyceroyl phosphate (R01512, EC 2.7.2.3). Catalysed by phosphoglycerate kinase: pgk (WRi_011430).
(4) 3-Phospho-D-glycerate <=> 2-Phospho-D-glycerate. 2-Phospho-D-glycerate <=> 3-Phospho-D-glycerate (R01518, EC 5.4.2.12). Catalysed by 2,3-bisphosphoglycerate-independent phosphoglycerate mutase: pgm (WRi_008330).
(5) 2-Phospho-D-glycerate <=> Phosphoenolpyruvate. 2-Phospho-D-glycerate <=> Phosphoenolpyruvate + H2O (R00658, EC 4.2.1.11). Catalysed by enolase 1/2/3: WRi_002510.
(6) Phosphoenolpyruvate => Pyruvate. Reaction R00200. No gene is listed for this step.

Reaction sequence 4 (genes listed for only part of it):
(1) D-Fructose 6-phosphate + D-Glyceraldehyde 3-phosphate <=> D-Erythrose 4-phosphate + D-Xylulose 5-phosphate (R01067, EC 2.2.1.1). Catalysed by transketolase: WRi_004030.
(2) D-Erythrose 4-phosphate + D-Fructose 6-phosphate <=> Sedoheptulose 7-phosphate + D-Glyceraldehyde 3-phosphate. Sedoheptulose 7-phosphate + D-Glyceraldehyde 3-phosphate <=> D-Erythrose 4-phosphate + D-Fructose 6-phosphate (R08575, EC 2.2.1.2). Catalysed by transaldolase: WRi_003660.
(3) Sedoheptulose 7-phosphate + D-Glyceraldehyde 3-phosphate <=> D-Ribose 5-phosphate + D-Xylulose 5-phosphate (R01641, EC 2.2.1.1). Catalysed by transketolase: WRi_004030.
(4) D-Xylulose 5-phosphate <=> D-Ribulose 5-phosphate. D-Ribulose 5-phosphate <=> D-Xylulose 5-phosphate (R01529, EC 5.1.3.1). Catalysed by ribulose-phosphate 3-epimerase: rpe (WRi_006530).
(5) D-Ribulose 5-phosphate <=> D-Ribose 5-phosphate. Reaction R01056. No gene is listed for this step.

Further reactions:
- L-Cystathionine => L-Homocysteine. L-Cystathionine + H2O <=> L-Homocysteine + Ammonia + Pyruvate (R01286, EC 4.4.1.13). Catalysed by cysteine-S-conjugate beta-lyase: metC (WRi_008780).
- N-Acetyl-L-glutamate => N-Acetyl-L-glutamate 5-phosphate. ATP + N-Acetyl-L-glutamate <=> ADP + N-Acetyl-L-glutamate 5-phosphate (R02649, EC 2.7.2.8). Catalysed by acetylglutamate kinase: argB (WRi_002320).
- N-Acetyl-L-glutamate 5-semialdehyde => N-Acetylornithine. N-Acetylornithine + 2-Oxoglutarate <=> N-Acetyl-L-glutamate 5-semialdehyde + L-Glutamate (R02283, EC 2.6.1.11). Catalysed by acetylornithine/N-succinyldiaminopimelate aminotransferase: argD, WRi_013100.
- L-Methionine => S-Adenosyl-L-methionine. Orthophosphate + Diphosphate + S-Adenosyl-L-methionine <=> ATP + L-Methionine + H2O (R00177, EC 2.5.1.6). Catalysed by S-adenosylmethionine synthetase: WRi_001150.
- D-Fructose 1,6-bisphosphate <=> D-Glyceraldehyde 3-phosphate. D-Fructose 1,6-bisphosphate <=> Glycerone phosphate + D-Glyceraldehyde 3-phosphate (R01068, EC 4.1.2.13). Catalysed by fructose-bisphosphate aldolase, class I: fba (WRi_012130).
- Phenylpyruvate => L-Phenylalanine. L-Phenylalanine + 2-Oxoglutarate <=> Phenylpyruvate + L-Glutamate (R00694, EC 2.6.1.1). Catalysed by aspartate aminotransferase: WRi_009850.
- 3-(4-Hydroxyphenyl)pyruvate => L-Tyrosine. L-Tyrosine + 2-Oxoglutarate <=> 3-(4-Hydroxyphenyl)pyruvate + L-Glutamate (R00734, EC 2.6.1.1). Catalysed by aspartate aminotransferase: WRi_009850.
- D-Ribose 5-phosphate => 5-Phospho-alpha-D-ribose 1-diphosphate. ATP + D-Ribose 5-phosphate <=> AMP + 5-Phospho-alpha-D-ribose 1-diphosphate (R01049, EC 2.7.6.1). Catalysed by ribose-phosphate pyrophosphokinase: prsA (WRi_000300).
- L-Aspartate <=> Oxaloacetate. L-Aspartate + 2-Oxoglutarate <=> Oxaloacetate + L-Glutamate (R00355, EC 2.6.1.1). Catalysed by aspartate aminotransferase: WRi_009850.
- L-Glutamate => L-Glutamine. ATP + L-Glutamate + Ammonia <=> ADP + Orthophosphate + L-Glutamine (R00253, EC 6.3.1.2). Catalysed by glutamine synthetase: glnA (WRi_013520).
- L-Threonine <=> Glycine. L-Threonine <=> Glycine + Acetaldehyde (R00751, EC 4.1.2.48). Catalysed by threonine aldolase: WRi_005790, WRi_005800, WRi_010450, WRi_010460.
- Glycine <=> L-Serine. 5,10-Methylenetetrahydrofolate + Glycine + H2O <=> Tetrahydrofolate + L-Serine (R00945, EC 2.1.2.1). Catalysed by glycine hydroxymethyltransferase: WRi_010650.

Name of this pathway: Biosynthesis of amino acids - Wolbachia sp. wRi
KEGG pathway wri01230
Class: Pathway map

This map presents a modular architecture of the biosynthesis pathways of twenty amino acids, which may be viewed as consisting of the core part and its extensions. The core part is the KEGG module for conversion of three-carbon compounds from glyceraldehyde-3P to pyruvate, together with the pathways around serine and glycine. This KEGG module is the most conserved one in the KEGG MODULE database and is found in almost all the completely sequenced genomes. The extensions are the pathways containing the reaction modules RM001, RM033, RM032, and RM002 for biosynthesis of branched-chain amino acids (left) and basic amino acids (bottom), and the pathways for biosynthesis of histidine and aromatic amino acids (top right). It is interesting to note that the so-called essential amino acids that cannot be synthesized in human and other organisms generally appear in these extensions. Furthermore, the bottom extension of basic amino acids appears to be most divergent containing multiple pathways for lysine biosynthesis and multiple gene sets for arginine biosynthesis.

Modules complete in this genome:
- Citrate cycle, first carbon oxidation, oxaloacetate => 2-oxoglutarate (M00010)
- PRPP biosynthesis, ribose-5P => PRPP (M00005)
